Cardiolipin Biosynthesis CL(i-15:0/18:0/a-21:0/a-25:0) (SMP0320783)

Organism: Mus musculus
Category: Metabolite Pathway / Metabolic

Summary
Cardiolipin (CL) is an important component of the inner mitochondrial membrane where it constitutes about 20% of the total lipid composition. It is essential for the optimal function of numerous enzymes that are involved in mitochondrial energy metabolism (Wikipedia). Cardiolipin biosynthesis occurs mainly in the mitochondria, but there also exists an alternative synthesis route for CDP-diacylglycerol that takes place in the endoplasmic reticulum. This second route may supplement this pathway. All membrane-localized enzymes are coloured dark green in the image. First, dihydroxyacetone phosphate (or glycerone phosphate) from glycolysis is used by the cytosolic enzyme glycerol-3-phosphate dehydrogenase [NAD(+)] to synthesize sn-glycerol 3-phosphate. Second, the mitochondrial outer membrane enzyme glycerol-3-phosphate acyltransferase esterifies an acyl-group to the sn-1 position of sn-glycerol 3-phosphate to form 1-acyl-sn-glycerol 3-phosphate (lysophosphatidic acid or LPA). Third, the enzyme 1-acyl-sn-glycerol-3-phosphate acyltransferase converts LPA into phosphatidic acid (PA or 1,2-diacyl-sn-glycerol 3-phosphate) by esterifying an acyl-group to the sn-2 position of the glycerol backbone. PA is then transferred to the inner mitochondrial membrane to continue cardiolipin synthesis. Fourth, magnesium-dependent phosphatidate cytidylyltransferase catalyzes the conversion of PA into CDP-diacylglycerol. Fifth, CDP-diacylglycerol--glycerol-3-phosphate 3-phosphatidyltransferase synthesizes phosphatidylglycerophosphate (PGP). Sixth, phosphatidylglycerophosphatase and protein-tyrosine phosphatase dephosphorylates PGP to form phosphatidylglycerol (PG). Last, cardiolipin synthase catalyzes the synthesis of cardiolipin by transferring a phosphatidyl group from a second CDP-diacylglycerol to PG. It requires a divalent metal cation cofactor.

References
PMID 3027100, PMID 3755721, PMID 3015943, PMID 1721057, PMID 16682971, PMID 16141072